TCA cycle in Agrobacterium fabrum str C58
Subsystem of EMBL GEMs Agrobacterium fabrum str C58, a genome-scale metabolic model of Agrobacterium fabrum str C58. It holds 3 reactions and 4 genes.
The model file names no subsystems; reactions are grouped by the subsystem or pathway that their identifiers have in BiGG, VMH, KEGG or MetaCyc, so a group may be only a fragment of its pathway.

1. Pyruvate carboxylase (PC), EC 6.4.1.1
   ATP + Bicarbonate + Pyruvate → ADP + H+ + Oxaloacetate + Phosphate  (cytosol)
   Genes: NP_355659.2

2. Pyruvate dehydrogenase (dihydrolipoamide dehydrogenase) reversible (PDHcr), EC 1.8.1.4
   NAD+ + Dihydrolipoamide → H+ + NADH + Lipoamide  (cytosol)
   Genes: NP_354440.1 or NP_355568.1

3. Oxoglutarate dehydrogenase (lipoamide) (AKGDa), EC 1.2.4.2
   2-Oxoglutarate + H+ + Lipoamide ⇌ CO2 + S Succinyldihydrolipoamide  (cytosol)
   Genes: NP_355572.2

Genes: NP_355572.2, NP_355659.2, NP_354440.1, NP_355568.1